Lactobacillus sucicola DSM 21376 = JCM 15457 (Tjmoutinho/Lactobacillus): Fatty acid biosynthesis
Organism: Liquorilactobacillus sucicola DSM 21376 = JCM 15457
19 reactions and 6 genes.
The model file names no subsystems; reactions are grouped by the subsystem or pathway that their identifiers have in BiGG, VMH, KEGG or MetaCyc, so a group may be only a fragment of its pathway.

1. Dodecanoyl-[acyl-carrier protein]:malonyl-CoA C-acyltransferase(decarboxylating, oxoacyl- and enoyl-reducing) (rxn05324_c), EC 1.3.1.9, 2.3.1.86
   NADH + 2 H+ + (2E)-Dodecenoyl-[acp] → NAD + Dodecanoyl-ACP  (cytosol)
   Genes: 1423806_._3_._peg_._1263

2. dodecanoyl-[acyl-carrier-protein]:malonyl-[acyl-carrier-protein] C-acyltransferase (decarboxylating) (rxn05345_c), EC 2.3.1.179, 2.3.1.180, 2.3.1.41
   Dodecanoyl-ACP + Malonyl-acyl-carrierprotein- → CO2 + 3-oxotetradecanoyl-acp + ACP  (cytosol)
   Genes: (1423806_._3_._peg_._1109 or 1423806_._3_._peg_._1253) and 1423806_._3_._peg_._1257

3. [Acyl-carrier-protein] acetyltransferase (rxn05458_c)
   CoA + H+ + hexadecanoyl-acp ⇌ Palmitoyl-CoA + ACP  (cytosol)
   Genes: 1423806_._3_._peg_._1255

4. Malonyl-CoA:[acyl-carrier-protein] S-malonyltransferase (rxn05465_c), EC 2.3.1.39, 2.3.1.85, 2.3.1.86
   H+ + Malonyl-CoA + ACP ⇌ CoA + Malonyl-acyl-carrierprotein-  (cytosol)
   Genes: 1423806_._3_._peg_._1255

5. butyryl-[acyl-carrier protein]:malonyl-[acyl-carrier-protein] C-acyltransferase (decarboxylating) (rxn05346_c), EC 2.3.1.179, 2.3.1.180, 2.3.1.41
   Butyryl-ACP + Malonyl-acyl-carrierprotein- → CO2 + 3-Oxohexanoyl-[acp] + ACP  (cytosol)
   Genes: (1423806_._3_._peg_._1109 or 1423806_._3_._peg_._1253) and 1423806_._3_._peg_._1257

6. acetyl-CoA:[acyl-carrier-protein] S-acetyltransferase (rxn05349_c), EC 2.3.1.179, 2.3.1.180, 2.3.1.38
   Acetyl-CoA + ACP ⇌ CoA + Acetyl-ACP  (cytosol)
   Genes: (1423806_._3_._peg_._1109 or 1423806_._3_._peg_._1253) and 1423806_._3_._peg_._1257

7. Acyl-[acyl-carrier-protein]:malonyl-[acyl-carrier-protein] C-acyltransferase (decarboxylating) (rxn05347_c), EC 2.3.1.179, 2.3.1.180, 2.3.1.41
   Malonyl-acyl-carrierprotein- + Acetyl-ACP → CO2 + Acetoacetyl-ACP + ACP  (cytosol)
   Genes: (1423806_._3_._peg_._1109 or 1423806_._3_._peg_._1253) and 1423806_._3_._peg_._1257

8. hexanoyl-[acyl-carrier protein]:malonyl-[acyl-carrier-protein] C-acyltransferase (decarboxylating) (rxn05350_c), EC 2.3.1.179, 2.3.1.180, 2.3.1.41
   H+ + Hexanoyl-ACP + Malonyl-acyl-carrierprotein- → CO2 + 3-oxooctanoyl-acp + ACP  (cytosol)
   Genes: (1423806_._3_._peg_._1109 or 1423806_._3_._peg_._1253) and 1423806_._3_._peg_._1257

9. Decanoyl-[acyl-carrier protein]:malonyl-[acyl-carrier-protein] C-acyltransferase (decarboxylating) (rxn05348_c), EC 2.3.1.179, 2.3.1.180, 2.3.1.41
   Decanoyl-ACP + Malonyl-acyl-carrierprotein- → CO2 + 3-oxododecanoyl-acp + ACP  (cytosol)
   Genes: (1423806_._3_._peg_._1109 or 1423806_._3_._peg_._1253) and 1423806_._3_._peg_._1257

10. Tetradecanoyl-[acyl-carrier protein]:malonyl-[acyl-carrier-protein] C-acyltransferase (decarboxylating) (rxn05344_c), EC 2.3.1.179, 2.3.1.180, 2.3.1.41
   Myristoyl-ACP + Malonyl-acyl-carrierprotein- → CO2 + 3-oxohexadecanoyl-acp + ACP  (cytosol)
   Genes: (1423806_._3_._peg_._1109 or 1423806_._3_._peg_._1253) and 1423806_._3_._peg_._1257

11. Octanoyl-[acyl-carrier protein]:malonyl-[acyl-carrier-protein] C-acyltransferase (decarboxylating) (rxn05343_c), EC 2.3.1.179, 2.3.1.180, 2.3.1.41
   Octanoyl-ACP + Malonyl-acyl-carrierprotein- → CO2 + 3-oxodecanoyl-acp + ACP  (cytosol)
   Genes: (1423806_._3_._peg_._1109 or 1423806_._3_._peg_._1253) and 1423806_._3_._peg_._1257

12. Decanoyl-[acyl-carrier protein]:malonyl-CoA C-acyltransferase(decarboxylating, oxoacyl- and enoyl-reducing) (rxn05327_c), EC 1.3.1.9, 2.3.1.86
   NADH + 2 H+ + (2E)-Decenoyl-[acp] → NAD + Decanoyl-ACP  (cytosol)
   Genes: 1423806_._3_._peg_._1263

13. Butyryl-[acyl-carrier protein]:malonyl-CoA C-acyltransferase(decarboxylating, oxoacyl- and enoyl-reducing) (rxn05322_c), EC 1.3.1.9, 2.3.1.86
   NADH + 2 H+ + But-2-enoyl-[acyl-carrier protein] → NAD + Butyryl-ACP  (cytosol)
   Genes: 1423806_._3_._peg_._1263

14. rxn07579 (rxn07579_c), EC 1.3.1.-, 1.3.1.9
   NADH + H+ + (2E)-Octadecenoyl-[acp] ⇌ NAD + Stearoyl-[acyl-carrier protein]  (cytosol)
   Genes: 1423806_._3_._peg_._1263

15. Octanoyl-[acyl-carrier protein]:malonyl-CoA C-acyltransferase(decarboxylating, oxoacyl- and enoyl-reducing) (rxn05325_c), EC 1.3.1.9, 2.3.1.86
   NADH + H+ + (2E)-Octenoyl-[acp] → NAD + Octanoyl-ACP  (cytosol)
   Genes: 1423806_._3_._peg_._1263

16. Palmitate:CoA ligase (AMP-forming) (rxn00947_c), EC 6.2.1.3
   ATP + CoA + Palmitate → PPi + AMP + H+ + Palmitoyl-CoA  (cytosol)
   Genes: 1423806_._3_._peg_._1918

17. Hexadecanoyl-[acyl-carrier protein]:malonyl-CoA C-acyltransferase(decarboxylating, oxoacyl- and enoyl-reducing) (rxn05328_c), EC 1.3.1.9, 2.3.1.86
   NADH + H+ + (2E)-Hexadecenoyl-[acp] → NAD + hexadecanoyl-acp  (cytosol)
   Genes: 1423806_._3_._peg_._1263

18. Tetradecanoyl-[acyl-carrier protein]:malonyl-CoA C-acyltransferase(decarboxylating, oxoacyl- and enoyl-reducing) (rxn05323_c), EC 1.3.1.9, 2.3.1.86
   NADH + 2 H+ + (2E)-Tetradecenoyl-[acp] → NAD + Myristoyl-ACP  (cytosol)
   Genes: 1423806_._3_._peg_._1263

19. Hexanoyl-[acyl-carrier protein]:malonyl-CoA C-acyltransferase(decarboxylating, oxoacyl- and enoyl-reducing) (rxn05326_c), EC 1.3.1.9, 2.3.1.86
   NADH + H+ + (2E)-Hexenoyl-[acp] → NAD + Hexanoyl-ACP  (cytosol)
   Genes: 1423806_._3_._peg_._1263

Genes: 1423806_._3_._peg_._1109, 1423806_._3_._peg_._1253, 1423806_._3_._peg_._1257, 1423806_._3_._peg_._1263, 1423806_._3_._peg_._1255, 1423806_._3_._peg_._1918